Butanoate metabolism in Arthrobacter arilaitensis (strain DSM 16368 / CIP 108037 / JCM 13566 / Re117)
Subsystem of Path2Models BMID000000141900, a genome-scale metabolic model of Arthrobacter arilaitensis (strain DSM 16368 / CIP 108037 / JCM 13566 / Re117). It holds 23 reactions and 51 genes.
The model assigns no subsystems; reactions are grouped by the KEGG pathway of their KEGG reaction, so a group may be only a fragment of its pathway. Arrows are two-way because the pipeline did not curate directions.

1. (S)-3-Hydroxybutanoyl-CoA hydro-lyase (MNXR1863_i), EC 4.2.1.-, 4.2.1.116, 4.2.1.17, 4.2.1.55
   H2O + crotonoyl-CoA(4-) ⇌ (S)-3-hydroxybutanoyl-CoA(4-)  (intracellular)
   Genes: AARI_RS01310 or AARI_RS14355 or AARI_RS00560 or MetaCyc_GI6T_52_MONOMER or MetaCyc_GI6T_3109_MONOMER

2. (S)-3-Hydroxybutanoyl-CoA:NADP+ oxidoreductase (MNXR5688_i), EC 1.1.1.157, 1.1.1.35
   H(+) + acetoacetyl-CoA(4-) + NADPH ⇌ (S)-3-hydroxybutanoyl-CoA(4-) + NADP(+)  (intracellular)
   Genes: AARI_RS03470 or AARI_RS13230

3. (S)-3-Hydroxybutanoyl-CoA:NAD+ oxidoreductase (MNXR2899_i), EC 1.1.1.157, 1.1.1.211, 1.1.1.35
   H(+) + NADH(2-) + acetoacetyl-CoA(4-) ⇌ (S)-3-hydroxybutanoyl-CoA(4-) + NAD(+)  (intracellular)
   Genes: AARI_RS03470 or AARI_RS13230

4. (R)-3-Hydroxybutanoate:NAD+ oxidoreductase (MNXR943_i), EC 1.1.1.30
   (R)-3-hydroxybutanoate + NAD(+) ⇌ H(+) + NADH(2-) + acetoacetate  (intracellular)
   Genes: AARI_RS15115 or MetaCyc_GI6T_3035_MONOMER

5. succinyl-CoA:acetoacetate CoA-transferase (MNXR3946_i), EC 2.8.3.5
   acetoacetate + succinyl-CoA(5-) ⇌ acetoacetyl-CoA(4-) + succinate(2-)  (intracellular)
   Genes: AARI_RS15210 or AARI_RS15215

6. Acetyl-CoA:acetyl-CoA C-acetyltransferase (MNXR341_i), EC 2.3.1.16, 2.3.1.9
   CoA + acetoacetyl-CoA(4-) ⇌ 2 acetyl-CoA(4-)  (intracellular)
   Genes: AARI_RS08855 or AARI_RS10235 or AARI_RS11980 or AARI_RS15220

7. Acetyl-CoA:formate C-acetyltransferase (MNXR4175_i), EC 1.97.1.4, 2.3.1.54
   CoA + pyruvate ⇌ acetyl-CoA(4-) + formate  (intracellular)
   Genes: AARI_RS04710 or pdhA or AARI_RS05520 or AARI_RS05525 or AARI_RS05855 or AARI_RS05860 or aceE or lpdA or AARI_RS13115 or AARI_RS13120 or pdhA or AARI_RS15310 or AARI_RS15315 or pdhA

8. pyruvate:ferredoxin 2-oxidoreductase (CoA-acetylating) (MNXR56605_i), EC 1.2.7.-, 1.2.7.1
   H(+) + CO(2) + reduced ferredoxin + acetyl-CoA(4-) ⇌ CoA + oxidized ferredoxin + pyruvate  (intracellular)
   Genes: AARI_RS04710 or pdhA or AARI_RS05520 or AARI_RS05525 or AARI_RS05855 or AARI_RS05860 or aceE or lpdA or AARI_RS13115 or AARI_RS13120 or pdhA or AARI_RS15310 or AARI_RS15315 or pdhA

9. pyruvate:pyruvate acetaldehydetransferase (decarboxylating) (MNXR392_i), EC 2.2.1.6, 4.1.3.18
   H(+) + 2 pyruvate ⇌ CO(2) + 2-acetyllactate  (intracellular)
   Genes: AARI_RS01495 or AARI_RS03430 or AARI_RS07550 or ilvN or MetaCyc_GI6T_245_MONOMER or MetaCyc_GI6T_1484_MONOMER or MetaCyc_GI6T_1485_MONOMER

10. 4-aminobutyrate transaminase (pyruvate dependent) (MNXR22781_i), EC 2.6.1.-, 2.6.1.96
   4-oxobutanoate + L-alanine zwitterion ⇌ 4-aminobutanoate + pyruvate  (intracellular)
   Genes: gabT

11. 4-aminobutanoate:2-oxoglutarate aminotransferase (MNXR30569_i), EC 2.6.1.19
   4-oxobutanoate + L-glutamate ⇌ 4-aminobutanoate + 2-oxoglutarate  (intracellular)
   Genes: gabT or MetaCyc_GI6T_2613_MONOMER

12. Butanoyl-CoA:acetate CoA-transferase (MNXR980_i), EC 2.8.3.8
   acetyl-CoA(4-) + butyrate ⇌ butanoyl-CoA + acetate  (intracellular)
   Genes: MetaCyc_GI6T_3057_MONOMER

13. Butanoyl-CoA:oxygen 2-oxidoreductase (MNXR54960_i), EC 1.3.3.6, 1.3.8.1, 1.3.8.7, 1.3.99.-, 1.3.99.2, 1.3.99.3
   H(+) + crotonoyl-CoA(4-) + FADH2 ⇌ H(+) + butanoyl-CoA + FAD  (intracellular)
   Genes: AARI_RS08845

14. Butanoyl-CoA:(acceptor) 2,3-oxidoreductase (MNXR410_i), EC 1.3.1.44, 1.3.8.1, 1.3.99.2
   H(+) + NADH(2-) + crotonoyl-CoA(4-) ⇌ butanoyl-CoA + NAD(+)  (intracellular)
   Genes: AARI_RS08845

15. butanal:NADP+ oxidoreductase (CoA-acylating) (MNXR6304_i), EC 1.2.1.10, 1.2.1.57
   H(+) + butanoyl-CoA + NADPH ⇌ butanal + CoA + NADP(+)  (intracellular)

16. R03545 (MNXR5472_i), EC 1.1.1.-
   H(+) + butanal + NADPH ⇌ butan-1-ol + NADP(+)  (intracellular)

17. R03544 (MNXR15352_i), EC 1.1.1.-
   H(+) + NADH(2-) + butanal ⇌ butan-1-ol + NAD(+)  (intracellular)

18. Succinate-semialdehyde:NAD+ oxidoreductase (MNXR4909_i), EC 1.2.1.16, 1.2.1.24
   2 H(+) + NADH(2-) + succinate(2-) ⇌ 4-oxobutanoate + H2O + NAD(+)  (intracellular)
   Genes: AARI_RS04455 or AARI_RS14240 or AARI_RS16780

19. (R,R)-Butane-2,3-diol:NAD+ oxidoreductase (MNXR5668_i), EC 1.1.1.4
   H(+) + NADH(2-) + (R)-acetoin ⇌ (R,R)-butane-2,3-diol + NAD(+)  (intracellular)
   Genes: AARI_RS16805 or MetaCyc_GI6T_3396_MONOMER

20. (R)-Acetoin:NAD+ oxidoreductase (MNXR9072_i), EC 1.1.1.303, 1.1.1.4, 1.1.1.5
   H(+) + NADH(2-) + butane-2,3-dione ⇌ (R)-acetoin + NAD(+)  (intracellular)
   Genes: AARI_RS16805

21. Succinate-semialdehyde:NADP+ oxidoreductase (MNXR4910_i), EC 1.2.1.16, 1.2.1.79
   2 H(+) + succinate(2-) + NADPH ⇌ 4-oxobutanoate + H2O + NADP(+)  (intracellular)
   Genes: AARI_RS04455 or AARI_RS14240 or AARI_RS16780 or MetaCyc_GI6T_847_MONOMER or MetaCyc_GI6T_2859_MONOMER or MetaCyc_GI6T_3392_MONOMER

22. Succinate:ubiquinone oxidoreductase (MNXR35686_i), EC 1.3.5.1
   succinate(2-) + Ubiquinone ⇌ Ubiquinol + fumarate(2-)  (intracellular)
   Genes: AARI_RS04135 or sdhA or AARI_RS04145 or sdhC or AARI_RS09800

23. (3R)-3-Hydroxybutanoyl-CoA hydro-lyase (MNXR154_i), EC 1.1.1.36, 4.2.1.55
   H2O + crotonoyl-CoA(4-) ⇌ (R)-3-hydroxybutanoyl-CoA(4-)  (intracellular)
   Genes: AARI_RS00560